Glutamate metabolism in Listeria monocytogenes
Subsystem of Listeria_monocytogenes_SLCC_7179 (opencobra/cobratoolbox), a genome-scale metabolic model of Listeria monocytogenes. It holds 7 reactions and 8 genes.

reaction | equation | compartment | EC | gene rule | PMID
ALATA_D: D-alanine transaminase | 2-Oxoglutarate + D-alanine <-> D-Glutamate + pyruvate | cytosol | 2.6.1.21 | 879090.7.peg.1596 | -
GLUR: glutamate racemase | D-Glutamate <-> L-glutamate(1-) | cytosol | 5.1.1.3 | 879090.7.peg.1209 | -
GLNS: Glutamine Synthetase | ATP + L-glutamate(1-) + Ammonium -> ADP + L-glutamine + proton + hydrogenphosphate | cytosol | 6.3.1.2 | 879090.7.peg.1272 | -
GLUOX: L-Glutamate:NADP+ oxidoreductase (transaminating) | 2 L-glutamate(1-) + Nicotinamide adenine dinucleotide phosphate <-> 2-Oxoglutarate + L-glutamine + proton + Nicotinamide adenine dinucleotide phosphate - reduced | cytosol | - | 879090.7.peg.1708 and 879090.7.peg.1709 | -
GLUDy: glutamate dehydrogenase (NADP) | L-glutamate(1-) + Water + Nicotinamide adenine dinucleotide phosphate <-> 2-Oxoglutarate + proton + Nicotinamide adenine dinucleotide phosphate - reduced + Ammonium | cytosol | 1.4.1.13, 1.4.1.3, 1.4.1.4 | 879090.7.peg.538 | -
GLUSy: glutamate synthase (NADPH) | 2-Oxoglutarate + L-glutamine + proton + Nicotinamide adenine dinucleotide phosphate - reduced -> 2 L-glutamate(1-) + Nicotinamide adenine dinucleotide phosphate | cytosol | 1.4.1.13 | 879090.7.peg.1708 and 879090.7.peg.1709 | -
GLUDC: Glutamate Decarboxylase | L-glutamate(1-) + proton -> 4-Aminobutanoate + carbon dioxide | cytosol | 4.1.1.15 | 879090.7.peg.2283 or 879090.7.peg.2349 | -